Pentose and glucuronate interconversions in Klebsiella pneumoniae KCTC 2242
Subsystem of AGORA2 Klebsiella pneumoniae KCTC 2242, a genome-scale metabolic model of Klebsiella pneumoniae KCTC 2242, version 2.01. It holds 33 reactions and 67 genes.
Reactions are grouped by the subsystem they have in other AGORA2 strains.

reaction | equation | compartment | EC | gene rule | PMID
2DDPENGAL: 2-dehydro-3-deoxy-D-pentonate aldolase | 2-Dehydro-3-deoxy-L-pentonate ⇌ glycolaldehyde + Pyruvate | cytoplasm | - | WP_004145082.1 or WP_004146077.1 | -
DHDOFGA: 2-Dehydro-3-deoxy-D-fuconate glycolaldehyde | 2-Dehydro-3-deoxy-D-fuconate ⇌ (R)-lactaldehyde + Pyruvate | cytoplasm | - | WP_004146077.1 or WP_004145082.1 | -
LCARR: lacaldehyde reductase (R-propane-1,2-diol forming) | H+ + (R)-lactaldehyde + NADH ⇌ (R)-propane-1,2-diol + NAD+ | cytoplasm | 1.1.1.77 | KPN2242_RS19640 or WP_004149581.1 or WP_002882871.1 | -
LCARRy: Lacaldehyde reductase (R-propane-1,2-diol forming), NADPH | H+ + (R)-lactaldehyde + NADPH ⇌ (R)-propane-1,2-diol + NADP+ | cytoplasm | 1.1.1.21 | KPN2242_RS19910 | -
A5PISO: arabinose-5-phosphate isomerase | D-ribulose 5-phosphate(2-) ⇌ D-Arabinose 5-phosphate | cytoplasm | 5.3.1.13 | KPN2242_RS22055 | -
ARABDPT: ATP:D-arabinose 5-phosphotransferase | D-Arabinose + ATP ⇌ ADP + D-Arabinose 5-phosphate + H+ | cytoplasm | - | KPN2242_RS02255 or KPN2242_RS24590 | -
ABTDG: D-arabitol dehydrogenase | D-Arabitol + NAD+ ⇌ H+ + NADH + D-xylulose | cytoplasm | 1.1.1.11 | WP_002912678.1 or KPN2242_RS16465 or KPN2242_RS16465 or WP_002912678.1 | -
XYLI1: xylose isomerase | aldehydo-D-xylose ⇌ D-xylulose | cytoplasm | 5.3.1.5 | WP_004899986.1 or WP_002922139.1 or KPN2242_RS01835 or WP_004178432.1 or KPN2242_RS23700 or WP_002891476.1 or KPN2242_RS00110 or WP_004221841.1 | -
ABTOXy: L-arabinitol:NADP oxidoreductase | L-arabinitol + NADP+ ⇌ L-arabinose + H+ + NADPH | cytoplasm | 1.1.1.21 | - | -
ARAI: L-arabinose isomerase | L-arabinose ⇌ L-Ribulose | cytoplasm | 5.3.1.4 | WP_004177424.1 or KPN2242_RS02905 or KPN2242_RS15965 or KPN2242_RS16245 or KPN2242_RS11700 or KPN2242_RS10870 or WP_004183884.1 | -
ALTRH: altronate hydrolase | D-Altronate → 2-Dehydro-3-deoxy-D-gluconate + H2O | cytoplasm | 4.2.1.7 | WP_004900826.1 or KPN2242_RS21655 | -
DDGLK: 2-dehydro-3-deoxygluconokinase | 2-Dehydro-3-deoxy-D-gluconate + ATP → 2-Dehydro-3-deoxy-D-gluconate 6-phosphate + ADP + H+ | cytoplasm | 2.7.1.178, 2.7.1.45 | KPN2242_RS23385 | -
DGC3D2: 2-deoxy-D-gluconate 3-dehydrogenase | 2-Dehydro-3-deoxy-D-gluconate + NAD+ ⇌ 2,5-Diketo-3-deoxy-D-gluconate + H+ + NADH | cytoplasm | - | WP_002916003.1 or KPN2242_RS20165 or KPN2242_RS09805 or WP_004176511.1 | -
DGRNTPT: ATP:D-glucuronate 1-phosphotransferase | ATP + D-glucuronate ⇌ 1-Phospho-alpha-D-glucuronate + ADP | cytoplasm | - | KPN2242_RS16485 | -
DHGR: 2-dehydro-L-gulonate reductase (NADPH) | 2-Dehydro-L-gulonate + H+ + NADPH ⇌ L-Idonate + NADP+ | cytoplasm | - | WP_004194026.1 or WP_002908285.1 | -
DOGDH: 2-deoxy-D-gluconate 3-dehydrogenase | 2-Deoxy-D-gluconate + NAD+ ⇌ 3-Dehydro-2-deoxy-D-gluconate + H+ + NADH | cytoplasm | - | WP_004176511.1 or KPN2242_RS20165 or WP_002916003.1 or KPN2242_RS09805 | -
DRIBI: D ribose aldose ketose isomerase | D-ribose ⇌ D-ribulose | cytoplasm | - | KPN2242_RS09890 | -
RBTDG: ribitol dehydrogenase | NAD+ + D-ribitol ⇌ H+ + NADH + D-ribulose | cytoplasm | 1.1.1.56 | KPN2242_RS16480 or KPN2242_RS16480 | -
GLACOR: L-Galactono-1,4-lactone:oxygen 3-oxidoreductase | L-Galactono-1,4-lactone + O2 ⇌ L-ascorbate + Hydrogen peroxide + H+ | cytoplasm | - | WP_002883453.1 | -
GLHAH: D-Galactono-1,4-lactone hydroxyacylhydrolase | gamma-D-Galactonolactone + H2O ⇌ D-Galactonate + H+ | cytoplasm | - | WP_002889433.1 | -
GLRNTPT: ATP:D-galacturonate 1-phosphotransferase | ATP + D-Galacturonate ⇌ ADP + D-Galacturonate 1-phosphate | cytoplasm | - | WP_002912442.1 | -
GUI1: glucuronate isomerase (D-glucuronate) | D-glucuronate ⇌ D-Fructuronate | cytoplasm | 5.3.1.12 | WP_002917899.1 or KPN2242_RS21660 or WP_004175272.1 | -
MANAO: Mannonate oxidoreductase | D-Mannonate + NAD+ ⇌ D-Fructuronate + H+ + NADH | cytoplasm | 1.1.1.57 | WP_004224666.1 or WP_004211510.1 or KPN2242_RS11260 | -
GUI2: glucuronate isomerase (D-galacturonate) | D-Galacturonate ⇌ D-Tagaturonate | cytoplasm | 5.3.1.12 | KPN2242_RS21660 or WP_002917899.1 or WP_004175272.1 | -
TAGURr: tagaturonate reductase | D-Altronate + NAD+ ⇌ H+ + NADH + D-Tagaturonate | cytoplasm | 1.1.1.58 | KPN2242_RS11595 or WP_004224730.1 | -
KG6PDC: 3-keto-L-gulonate 6-phosphate decarboxylase | 3-keto-L-gulonate-6-phosphate + H+ → CO2 + L-Xylulose 5-phosphate | cytoplasm | 4.1.1.85 | KPN2242_RS01080 | -
RB5PE: L-ribulose-5-phosphate 3-epimerase | L-Ribulose 5-phosphate ⇌ L-Xylulose 5-phosphate | cytoplasm | - | KPN2242_RS01085 or KPN2242_RS07015 or WP_004899867.1 | -
MNNH: D-mannonate hydrolyase | D-Mannonate → 2-Dehydro-3-deoxy-D-gluconate + H2O | cytoplasm | 4.2.1.8 | WP_004181419.1 or WP_004211522.1 or KPN2242_RS22120 or KPN2242_RS16795 or KPN2242_RS24345 | -
PRKIN: ATP:D-ribulose-5-phosphate 1-phosphotransferase | ATP + D-ribulose 5-phosphate(2-) ⇌ ADP + H+ + D-Ribulose 1,5-bisphosphate | cytoplasm | 2.7.1.19 | WP_002920153.1 or KPN2242_RS02515 | -
RBP4E: L-ribulose-phosphate 4-epimerase | L-Ribulose 5-phosphate ⇌ D-xylulose 5-phosphate(2-) | cytoplasm | 5.1.3.4 | WP_002885687.1 or KPN2242_RS02900 or WP_002888353.1 | -
RMK2: Rhamnulokinase | ATP + L-xylulose ⇌ ADP + H+ + L-Xylulose 1-phosphate | cytoplasm | 2.7.1.5 | KPN2242_RS25165 or WP_002882885.1 | -
UDPG46HL: UDP-glucose 4,6-hydro-lyase (UDP-4-dehydro-6-deoxy-D-glucose-forming) | UDPglucose ⇌ H2O + UDP-4-dehydro-6-deoxy-D-glucose | cytoplasm | - | WP_004181419.1 or WP_004211522.1 or KPN2242_RS16795 or KPN2242_RS22120 | -
UDPGDr: UDPglucoseNAD+ oxidoreductase | H2O + 2 NAD+ + UDPglucose ⇌ 3 H+ + 2 NADH + UDP-D-glucuronate | cytoplasm | 1.1.1.22 | KPN2242_RS16235 or WP_004175261.1 | -

Genes: WP_004145082.1, WP_004146077.1, KPN2242_RS22055, WP_002912678.1, KPN2242_RS16465, WP_004900826.1, KPN2242_RS21655, KPN2242_RS02255, KPN2242_RS24590, WP_004177424.1, KPN2242_RS02905, KPN2242_RS15965, KPN2242_RS16245, KPN2242_RS11700, KPN2242_RS10870, WP_004183884.1, KPN2242_RS23385, WP_002916003.1, KPN2242_RS20165, KPN2242_RS09805, WP_004176511.1, KPN2242_RS16485, WP_004194026.1, WP_002908285.1, KPN2242_RS09890, WP_002883453.1, WP_002889433.1, WP_002912442.1, WP_002917899.1, KPN2242_RS21660, WP_004175272.1, KPN2242_RS01080, KPN2242_RS19640, WP_004149581.1, WP_002882871.1, KPN2242_RS19910, WP_004224666.1, WP_004211510.1, KPN2242_RS11260, WP_004181419.1, WP_004211522.1, KPN2242_RS22120, KPN2242_RS16795, KPN2242_RS24345, WP_002920153.1, KPN2242_RS02515, KPN2242_RS01085, KPN2242_RS07015, WP_004899867.1, WP_002885687.1, KPN2242_RS02900, WP_002888353.1, KPN2242_RS16480, KPN2242_RS25165, WP_002882885.1, KPN2242_RS11595, WP_004224730.1, KPN2242_RS16235, WP_004175261.1, WP_004899986.1, WP_002922139.1, KPN2242_RS01835, WP_004178432.1, KPN2242_RS23700, WP_002891476.1, KPN2242_RS00110, WP_004221841.1